A KEGG organism pathway
Organism: Klebsiella michiganensis E718 (Prokaryotes > Bacteria > Enterobacteria > Klebsiella)
Projected from a reference pathway through KEGG orthologs, so not all of it need apply to this organism.

[Reaction sequence 1]
1) Pyruvate => (S)-2-Acetolactate. (S)-2-Acetolactate + CO2 <=> 2 Pyruvate (R00226, EC 2.2.1.6). Catalysed by acetolactate synthase I/II/III large subunit: A225_0133, A225_0882, A225_3353, A225_3778, A225_5759; acetolactate synthase I/III small subunit: A225_0883, A225_5758; acetolactate synthase II small subunit: A225_0134.
2) (S)-2-Acetolactate <=> 3-Hydroxy-3-methyl-2-oxobutanoic acid (R05071, EC 1.1.1.86). Catalysed by ketol-acid reductoisomerase: A225_0139.
3) 3-Hydroxy-3-methyl-2-oxobutanoic acid => (R)-2,3-Dihydroxy-3-methylbutanoate. (R)-2,3-Dihydroxy-3-methylbutanoate + NADP+ <=> 3-Hydroxy-3-methyl-2-oxobutanoic acid + NADPH + H+ (R04440, EC 1.1.1.86). Catalysed by ketol-acid reductoisomerase: A225_0139.
* Alternative to steps 2-3: (S)-2-Acetolactate => (R)-2,3-Dihydroxy-3-methylbutanoate. (R)-2,3-Dihydroxy-3-methylbutanoate + NADP+ <=> (S)-2-Acetolactate + NADPH + H+ (R04439, EC 1.1.1.86). Catalysed by ketol-acid reductoisomerase: A225_0139.
4) (R)-2,3-Dihydroxy-3-methylbutanoate => 3-Methyl-2-oxobutanoic acid. (R)-2,3-Dihydroxy-3-methylbutanoate <=> 3-Methyl-2-oxobutanoic acid + H2O (R04441, EC 4.2.1.9). Catalysed by dihydroxy-acid dehydratase: A225_0136.
5) 3-Methyl-2-oxobutanoic acid <=> L-Valine. L-Valine + 2-Oxoglutarate <=> 3-Methyl-2-oxobutanoic acid + L-Glutamate (R01214, EC 2.6.1.42). Catalysed by branched-chain amino acid aminotransferase: A225_0135, A225_2148.
6) New starting compound: 2-Oxobutanoate => (S)-2-Aceto-2-hydroxybutanoate. Pyruvate + 2-Oxobutanoate <=> (S)-2-Aceto-2-hydroxybutanoate + CO2 (R08648, EC 2.2.1.6). Catalysed by acetolactate synthase I/II/III large subunit: A225_0133, A225_0882, A225_3353, A225_3778, A225_5759; acetolactate synthase I/III small subunit: A225_0883, A225_5758; acetolactate synthase II small subunit: A225_0134.
7) (S)-2-Aceto-2-hydroxybutanoate <=> (R)-3-Hydroxy-3-methyl-2-oxopentanoate (R05069, EC 1.1.1.86). Catalysed by ketol-acid reductoisomerase: A225_0139.
8) (R)-3-Hydroxy-3-methyl-2-oxopentanoate => (R)-2,3-Dihydroxy-3-methylpentanoate. (R)-2,3-Dihydroxy-3-methylpentanoate + NADP+ <=> (R)-3-Hydroxy-3-methyl-2-oxopentanoate + NADPH + H+ (R05068, EC 1.1.1.86). Catalysed by ketol-acid reductoisomerase: A225_0139.
9) (R)-2,3-Dihydroxy-3-methylpentanoate => (S)-3-Methyl-2-oxopentanoic acid. (R)-2,3-Dihydroxy-3-methylpentanoate <=> (S)-3-Methyl-2-oxopentanoic acid + H2O (R05070, EC 4.2.1.9). Catalysed by dihydroxy-acid dehydratase: A225_0136.
10) (S)-3-Methyl-2-oxopentanoic acid <=> L-Isoleucine. L-Isoleucine + 2-Oxoglutarate <=> (S)-3-Methyl-2-oxopentanoic acid + L-Glutamate (R02199, EC 2.6.1.42). Catalysed by branched-chain amino acid aminotransferase: A225_0135, A225_2148.

[Reaction sequence 2]
1) Oxaloacetate + Acetyl-CoA => Citrate. Citrate + CoA <=> Acetyl-CoA + H2O + Oxaloacetate (R00351, EC 2.3.3.1). Catalysed by citrate synthase: A225_1738, A225_3906.
2) Citrate => Isocitrate. Citrate <=> cis-Aconitate + H2O (R01325, EC 4.2.1.3). Catalysed by aconitate hydratase: A225_0821, A225_2539; aconitate hydratase 2 / 2-methylisocitrate dehydratase: A225_0924, A225_2167. Then: Isocitrate <=> cis-Aconitate + H2O (R01900, EC 4.2.1.3). Catalysed by aconitate hydratase: A225_0821, A225_2539; aconitate hydratase 2 / 2-methylisocitrate dehydratase: A225_0924, A225_2167. Alternatively: Citrate <=> Isocitrate (R01324, EC 4.2.1.3). Catalysed by aconitate hydratase: A225_0821, A225_2539; aconitate hydratase 2 / 2-methylisocitrate dehydratase: A225_0924, A225_2167.
3) Isocitrate => 2-Oxoglutarate. Isocitrate + NADP+ <=> Oxalosuccinate + NADPH + H+ (R01899, EC 1.1.1.42). Catalysed by isocitrate dehydrogenase: A225_2366. Then: Oxalosuccinate <=> 2-Oxoglutarate + CO2 (R00268, EC 1.1.1.42). Catalysed by isocitrate dehydrogenase: A225_2366. Alternatively: Isocitrate + NADP+ <=> 2-Oxoglutarate + CO2 + NADPH + H+ (R00267, EC 1.1.1.42). Catalysed by isocitrate dehydrogenase: A225_2366.

[Reaction sequence 3]
1) L-Glutamate => N-Acetyl-L-glutamate. Acetyl-CoA + L-Glutamate <=> CoA + N-Acetyl-L-glutamate (R00259, EC 2.3.1.1). Catalysed by amino-acid N-acetyltransferase: A225_4777.
2) N-Acetyl-L-glutamate => N-Acetyl-L-glutamate 5-phosphate. ATP + N-Acetyl-L-glutamate <=> ADP + N-Acetyl-L-glutamate 5-phosphate (R02649, EC 2.7.2.8). Catalysed by acetylglutamate kinase: A225_0113.
3) N-Acetyl-L-glutamate 5-phosphate => N-Acetyl-L-glutamate 5-semialdehyde. N-Acetyl-L-glutamate 5-semialdehyde + Orthophosphate + NADP+ <=> N-Acetyl-L-glutamate 5-phosphate + NADPH + H+ (R03443, EC 1.2.1.38). Catalysed by N-acetyl-gamma-glutamyl-phosphate reductase: A225_0112.
4) N-Acetyl-L-glutamate 5-semialdehyde => N-Acetylornithine. N-Acetylornithine + 2-Oxoglutarate <=> N-Acetyl-L-glutamate 5-semialdehyde + L-Glutamate (R02283, EC 2.6.1.11). Catalysed by acetylornithine/N-succinyldiaminopimelate aminotransferase: A225_5366.
5) N-Acetylornithine => L-Ornithine. N-Acetylornithine + H2O <=> Acetate + L-Ornithine (R00669, EC 3.5.1.16). Catalysed by acetylornithine deacetylase: A225_0111, A225_2720.

[Reaction sequence 4]
1) 3-Methyl-2-oxobutanoic acid + Acetyl-CoA => alpha-Isopropylmalate. alpha-Isopropylmalate + CoA <=> Acetyl-CoA + 3-Methyl-2-oxobutanoic acid + H2O (R01213, EC 2.3.3.13). Catalysed by 2-isopropylmalate synthase: A225_0880, A225_4542.
2) alpha-Isopropylmalate => (2R,3S)-3-Isopropylmalate. alpha-Isopropylmalate <=> 2-Isopropylmaleate + H2O (R03968, EC 4.2.1.33). Catalysed by 3-isopropylmalate/(R)-2-methylmalate dehydratase large subunit: A225_0878; 3-isopropylmalate/(R)-2-methylmalate dehydratase small subunit: A225_0877. Then: (2R,3S)-3-Isopropylmalate <=> 2-Isopropylmaleate + H2O (R04001, EC 4.2.1.33). Catalysed by 3-isopropylmalate/(R)-2-methylmalate dehydratase large subunit: A225_0878; 3-isopropylmalate/(R)-2-methylmalate dehydratase small subunit: A225_0877.
3) (2R,3S)-3-Isopropylmalate => 4-Methyl-2-oxopentanoate. (2R,3S)-3-Isopropylmalate + NAD+ <=> (2S)-2-Isopropyl-3-oxosuccinate + NADH + H+ (R04426, EC 1.1.1.85). Catalysed by 3-isopropylmalate dehydrogenase: A225_0879. Then: 4-Methyl-2-oxopentanoate + CO2 <=> (2S)-2-Isopropyl-3-oxosuccinate (R01652). Non-enzymatic.

[Reaction sequence 5]
1) Pyruvate + Thiamin diphosphate => 2-(alpha-Hydroxyethyl)thiamine diphosphate. Pyruvate + Thiamin diphosphate <=> 2-(alpha-Hydroxyethyl)thiamine diphosphate + CO2 (R00014, EC 1.2.4.1, 2.2.1.6). Catalysed by pyruvate dehydrogenase E1 component: A225_0918; acetolactate synthase I/II/III large subunit: A225_0133, A225_0882, A225_3353, A225_3778, A225_5759; acetolactate synthase I/III small subunit: A225_0883, A225_5758; acetolactate synthase II small subunit: A225_0134.
2) 2-(alpha-Hydroxyethyl)thiamine diphosphate + Enzyme N6-(lipoyl)lysine <=> [Dihydrolipoyllysine-residue acetyltransferase] S-acetyldihydrolipoyllysine + Thiamin diphosphate (R03270, EC 1.2.4.1). Catalysed by pyruvate dehydrogenase E1 component: A225_0918.
3) [Dihydrolipoyllysine-residue acetyltransferase] S-acetyldihydrolipoyllysine => Acetyl-CoA + Enzyme N6-(dihydrolipoyl)lysine. Acetyl-CoA + Enzyme N6-(dihydrolipoyl)lysine <=> CoA + [Dihydrolipoyllysine-residue acetyltransferase] S-acetyldihydrolipoyllysine (R02569, EC 2.3.1.12). Catalysed by pyruvate dehydrogenase E2 component (dihydrolipoyllysine-residue acetyltransferase): A225_0919, A225_2958.
* Alternative to steps 1-3: Pyruvate => Acetyl-CoA. Pyruvate + CoA + NAD+ <=> Acetyl-CoA + CO2 + NADH + H+ (R00209, EC 1.2.1.104). Catalysed by pyruvate dehydrogenase E1 component: A225_0918; dihydrolipoyl dehydrogenase: A225_0920, A225_2957; pyruvate dehydrogenase E2 component (dihydrolipoyllysine-residue acetyltransferase): A225_0919, A225_2958. Alternatively: 2 Reduced ferredoxin + Acetyl-CoA + CO2 + 2 H+ <=> 2 Oxidized ferredoxin + Pyruvate + CoA (R01196, EC 1.2.7.1). Catalysed by pyruvate-ferredoxin/flavodoxin oxidoreductase: A225_2697, A225_3834. Alternatively: Pyruvate + CoA + Oxidized flavodoxin <=> Acetyl-CoA + CO2 + Reduced flavodoxin (R10866, EC 1.2.8.1). Catalysed by pyruvate-ferredoxin/flavodoxin oxidoreductase: A225_2697, A225_3834.
4) Enzyme N6-(dihydrolipoyl)lysine => Enzyme N6-(lipoyl)lysine. Enzyme N6-(dihydrolipoyl)lysine + NAD+ <=> Enzyme N6-(lipoyl)lysine + NADH + H+ (R07618, EC 1.8.1.4). Catalysed by dihydrolipoyl dehydrogenase: A225_0920, A225_2957.

[Reaction sequence 6 (genes listed for only part of it)]
1) Pyruvate => (R)-2-Methylmalate. Reaction R07399. No gene is listed for this step.
2) (R)-2-Methylmalate => 2-Methylmaleate. (R)-2-Methylmalate <=> 2-Methylmaleate + H2O (R03896, EC 4.2.1.35). Catalysed by 3-isopropylmalate/(R)-2-methylmalate dehydratase large subunit: A225_0878; 3-isopropylmalate/(R)-2-methylmalate dehydratase small subunit: A225_0877.
3) 2-Methylmaleate => D-erythro-3-Methylmalate. 2-Methylmaleate + H2O <=> D-erythro-3-Methylmalate (R03898, EC 4.2.1.35). Catalysed by 3-isopropylmalate/(R)-2-methylmalate dehydratase large subunit: A225_0878; 3-isopropylmalate/(R)-2-methylmalate dehydratase small subunit: A225_0877.
4) D-erythro-3-Methylmalate => 2-Oxobutanoate. 2-Oxobutanoate + CO2 + NADH + H+ <=> D-erythro-3-Methylmalate + NAD+ (R00994, EC 1.1.1.85). Catalysed by 3-isopropylmalate dehydrogenase: A225_0879.

[Further reactions]
* L-Aspartate => 4-Phospho-L-aspartate. ATP + L-Aspartate <=> ADP + 4-Phospho-L-aspartate (R00480, EC 2.7.2.4). Catalysed by aspartate kinase: A225_0297.
* 4-Phospho-L-aspartate => L-Aspartate 4-semialdehyde. L-Aspartate 4-semialdehyde + Orthophosphate + NADP+ <=> 4-Phospho-L-aspartate + NADPH + H+ (R02291, EC 1.2.1.11). Catalysed by aspartate-semialdehyde dehydrogenase: A225_2724, A225_5411.
* 2-Oxoglutarate <=> L-Glutamate. L-Alanine + 2-Oxoglutarate <=> Pyruvate + L-Glutamate (R00258, EC 2.6.1.2). Catalysed by alanine-synthesizing transaminase: A225_4182.
* Links 2-Oxoglutarate + L-Phenylalanine and L-Glutamate + Phenylpyruvate. L-Phenylalanine + 2-Oxoglutarate <=> Phenylpyruvate + L-Glutamate (R00694, EC 2.6.1.1). Catalysed by aspartate aminotransferase: A225_2118, A225_2596; aspartate aminotransferase: A225_2059.
* Links 2-Oxoglutarate + L-Tyrosine and L-Glutamate + 3-(4-Hydroxyphenyl)pyruvate. L-Tyrosine + 2-Oxoglutarate <=> 3-(4-Hydroxyphenyl)pyruvate + L-Glutamate (R00734, EC 2.6.1.1). Catalysed by aspartate aminotransferase: A225_2118, A225_2596; aspartate aminotransferase: A225_2059.
* 2-Oxoglutarate => Succinyl-CoA. 2-Oxoglutarate + CoA + NAD+ <=> Succinyl-CoA + CO2 + NADH + H+ (R08549, EC 1.2.1.105). Catalysed by 2-oxoglutarate dehydrogenase E1 component: A225_1743; dihydrolipoyl dehydrogenase: A225_0920, A225_2957; 2-oxoglutarate dehydrogenase E2 component (dihydrolipoamide succinyltransferase): A225_1744.
* 2-Oxoadipate => Glutaryl-CoA. 2-Oxoadipate + CoA + NAD+ <=> Glutaryl-CoA + CO2 + NADH + H+ (R01933, EC 1.2.1.-). Catalysed by dihydrolipoyl dehydrogenase: A225_0920, A225_2957; 2-oxoglutarate dehydrogenase E2 component (dihydrolipoamide succinyltransferase): A225_1744.
* 2-Oxoadipate <=> L-2-Aminoadipate. L-2-Aminoadipate + 2-Oxoglutarate <=> 2-Oxoadipate + L-Glutamate (R01939, EC 2.6.1.39). Catalysed by 2-aminoadipate transaminase: A225_5015.
* (S)-2-Acetolactate => (R)-Acetoin. (S)-2-Acetolactate <=> (R)-Acetoin + CO2 (R02948, EC 4.1.1.5). Catalysed by acetolactate decarboxylase: A225_3352.
* 3-Methyl-2-oxobutanoic acid => 2-Methylpropanoyl-CoA. 3-Methyl-2-oxobutanoic acid + CoA + NAD+ <=> 2-Methylpropanoyl-CoA + CO2 + NADH + H+ (R01210, EC 1.2.1.25). Catalysed by dihydrolipoyl dehydrogenase: A225_0920, A225_2957.
* 2-Oxobutanoate <=> (S)-2-Aminobutanoate. (S)-2-Aminobutanoate + 2-Oxoglutarate <=> 2-Oxobutanoate + L-Glutamate (R10991, EC 2.6.1.42). Catalysed by branched-chain amino acid aminotransferase: A225_0135, A225_2148.
* (S)-3-Methyl-2-oxopentanoic acid => (S)-2-Methylbutanoyl-CoA. (S)-3-Methyl-2-oxopentanoic acid + CoA + NAD+ <=> (S)-2-Methylbutanoyl-CoA + CO2 + NADH + H+ (R03171, EC 1.2.1.25). Catalysed by dihydrolipoyl dehydrogenase: A225_0920, A225_2957.
* Oxaloacetate <=> L-Aspartate. L-Aspartate + 2-Oxoglutarate <=> Oxaloacetate + L-Glutamate (R00355, EC 2.6.1.1). Catalysed by aspartate aminotransferase: A225_2118, A225_2596; aspartate aminotransferase: A225_2059.
* alpha-Isopropylmalate => (2R,3S)-3-Isopropylmalate. (2R,3S)-3-Isopropylmalate <=> alpha-Isopropylmalate (R10170, EC 4.2.1.33). Catalysed by 3-isopropylmalate/(R)-2-methylmalate dehydratase large subunit: A225_0878; 3-isopropylmalate/(R)-2-methylmalate dehydratase small subunit: A225_0877.
* (2R,3S)-3-Isopropylmalate => 4-Methyl-2-oxopentanoate. (2R,3S)-3-Isopropylmalate + NAD+ <=> 4-Methyl-2-oxopentanoate + CO2 + NADH + H+ (R10052, EC 1.1.1.85). Catalysed by 3-isopropylmalate dehydrogenase: A225_0879.
* 4-Methyl-2-oxopentanoate <=> L-Leucine. L-Leucine + 2-Oxoglutarate <=> 4-Methyl-2-oxopentanoate + L-Glutamate (R01090, EC 2.6.1.42). Catalysed by branched-chain amino acid aminotransferase: A225_0135, A225_2148.
* 4-Methyl-2-oxopentanoate => 3-Methylbutanoyl-CoA. 4-Methyl-2-oxopentanoate + CoA + NAD+ <=> 3-Methylbutanoyl-CoA + CO2 + NADH + H+ (R01651, EC 1.2.1.25). Catalysed by dihydrolipoyl dehydrogenase: A225_0920, A225_2957.
* L-Alanine <=> Pyruvate. L-Alanine + Glyoxylate <=> Pyruvate + Glycine (R00369, EC 2.6.1.-). Catalysed by 2-aminoadipate transaminase: A225_5015.
* 2-(2'-Methylthio)ethylmalic acid <=> 3-(2'-Methylthio)ethylmalic acid (R08620, EC 4.2.1.170). Catalysed by 3-isopropylmalate/(R)-2-methylmalate dehydratase large subunit: A225_0878.
* Links 2-Oxo-5-methylthiopentanoic acid and Homomethionine. 2-Oxo-5-methylthiopentanoic acid + L-Amino acid <=> Homomethionine + 2-Oxo acid (R08622, EC 2.6.1.-). Catalysed by branched-chain amino acid aminotransferase: A225_0135, A225_2148.
* 2-(3'-Methylthio)propylmalic acid <=> 3-(3'-Methylthio)propylmalic acid (R08624, EC 4.2.1.170). Catalysed by 3-isopropylmalate/(R)-2-methylmalate dehydratase large subunit: A225_0878.
* Links 2-Oxo-6-methylthiohexanoic acid and Dihomomethionine. 2-Oxo-6-methylthiohexanoic acid + L-Amino acid <=> Dihomomethionine + 2-Oxo acid (R08626, EC 2.6.1.-). Catalysed by branched-chain amino acid aminotransferase: A225_0135, A225_2148.
* 2-(4'-Methylthio)butylmalic acid <=> 3-(4'-Methylthio)butylmalic acid (R08628, EC 4.2.1.170). Catalysed by 3-isopropylmalate/(R)-2-methylmalate dehydratase large subunit: A225_0878.
* 2-(5'-Methylthio)pentylmalic acid <=> 3-(5'-Methylthio)pentylmalic acid (R08634, EC 4.2.1.170). Catalysed by 3-isopropylmalate/(R)-2-methylmalate dehydratase large subunit: A225_0878.
* 2-(6'-Methylthio)hexylmalic acid <=> 3-(6'-Methylthio)hexylmalic acid (R08641, EC 4.2.1.170). Catalysed by 3-isopropylmalate/(R)-2-methylmalate dehydratase large subunit: A225_0878.
* 2-(7'-Methylthio)heptylmalic acid <=> 3-(7'-Methylthio)heptylmalic acid (R08645, EC 4.2.1.170). Catalysed by 3-isopropylmalate/(R)-2-methylmalate dehydratase large subunit: A225_0878.

Name of this pathway: 2-Oxocarboxylic acid metabolism - Klebsiella michiganensis E718
KEGG pathway koe01210
Class: Pathway map

[Modules complete in this genome]
* Valine/isoleucine biosynthesis, pyruvate => valine / 2-oxobutanoate => isoleucine (M00019)
* Ornithine biosynthesis, glutamate => ornithine (M00028)
* Citrate cycle, first carbon oxidation, oxaloacetate => 2-oxoglutarate (M00010)
* Citrate cycle, second carbon oxidation, 2-oxoglutarate => oxaloacetate (M00011)
* Leucine biosynthesis, 2-oxoisovalerate => 2-oxoisocaproate (M00432)
* Pyruvate oxidation, pyruvate => acetyl-CoA (M00307)
